Carbapenem biosynthesis - Synechocystis sp. PCC 6803 PCC-P
KEGG pathway syq00332
Organism: Synechocystis sp. PCC 6803 PCC-P (Prokaryotes > Bacteria > Cyanobacteriota > Synechocystis)
The steps and any description are KEGG's general ones. This genome's genes are matched to them by orthology.
Class: Metabolism > Biosynthesis of other secondary metabolites

Reactions:
L-Glutamate => L-Glutamyl 5-phosphate. ATP + L-Glutamate <=> ADP + L-Glutamyl 5-phosphate (R00239, EC 2.7.2.11). Catalysed by glutamate 5-kinase: proB (SYNPCCP_0521).
L-Glutamyl 5-phosphate => L-Glutamate 5-semialdehyde. L-Glutamate 5-semialdehyde + Orthophosphate + NADP+ <=> L-Glutamyl 5-phosphate + NADPH + H+ (R03313, EC 1.2.1.41). Catalysed by glutamate-5-semialdehyde dehydrogenase: proA (SYNPCCP_2341), proA (SYNPCCP_2434).
